One subsystem of AA2 (Toepfer-Lab/C7-maize-syncom), a genome-scale metabolic model of an organism or community that the file does not name: 3 reactions and 6 genes.
The model file names no subsystems; reactions are grouped by the subsystem or pathway that their identifiers have in BiGG, VMH, KEGG or MetaCyc, so a group may be only a fragment of its pathway.

reaction | equation | compartment | EC | gene rule | PMID
Aldehyde dehydrogenase  formaldehyde  NAD | Formaldehyde + H2O + NAD+ => Formate + 2 H+ + NADH | cytosol | 1.2.1.46 | WP_007872961.1 or WP_079210964.1 or WP_079211043.1 or WP_079211754.1 | -
CMCBTFL | Carboxymycobactin T (R=8 carbon, final carbon is carboxyl group) [cytosol] + Iron (Fe3+) [extracellular space] => Iron(III) chelated carboxymycobactin T (R=8 carbon, final carbon is carboxyl group) [cytosol] | several | - | WP_079212007.1 and WP_079213259.1 | -
CMCBTFU | Iron(III) chelated carboxymycobactin T (R=8 carbon, final carbon is carboxyl group) => Carboxymycobactin T (R=8 carbon, final carbon is carboxyl group) + Iron (Fe3+) | cytosol | - | WP_079212007.1 and WP_079213259.1 | -

Subsystem: Redox Metabolism